One subsystem of HOT1A3_Union_nogap_model_SEED_model (wosnat/HOT1A3-model), a genome-scale metabolic model of an organism or community that the file does not name: 26 reactions and 40 genes.
The model file names no subsystems; reactions are grouped by the subsystem or pathway that their identifiers have in BiGG, VMH, KEGG or MetaCyc, so a group may be only a fragment of its pathway.

1. ATP oxaloacetate carboxy lyase transphosphorylatingphosphoenolpyruvate forming, EC 4.1.1.49
   ATP + Oxaloacetate -> ADP + CO2 + Phosphoenolpyruvate  (cytosol_0)
   Genes: ACZ81_RS19265

2. ATP pyruvate 2 O phosphotransferase, EC 2.7.1.40
   ADP + Phosphoenolpyruvate + H+ -> ATP + Pyruvate  (cytosol_0)
   Genes: ACZ81_RS11765

3. (S)-Lactate:NAD+ oxidoreductase, EC 1.1.1.27
   NAD + L-Lactate <-> NADH + Pyruvate + H+  (cytosol_0)
   Genes: ACZ81_RS16055 or ACZ81_RS17970

4. pyruvate thiamin diphosphate acetaldehydetransferase decarboxylating, EC 1.2.4.1, 2.2.1.6, 4.1.1.1
   Pyruvate + TPP + H+ -> CO2 + 2-Hydroxyethyl-ThPP  (cytosol_0)
   Genes: ACZ81_RS18265 or ACZ81_RS14655 or ACZ81_RS14650 or ACZ81_RS02230 or ACZ81_RS10145 or ACZ81_RS02225

5. 2-(alpha-Hydroxyethyl)thiamine diphosphate:lipoamide, EC 1.2.4.1
   Lipoamide + 2-Hydroxyethyl-ThPP -> TPP + S-Acetyldihydrolipoamide  (cytosol_0)
   Genes: ACZ81_RS10145 or ACZ81_RS14655

6. acetyl-CoA:enzyme N6-(dihydrolipoyl)lysine S-acetyltransferase, EC 2.3.1.12
   CoA + S-Acetyldihydrolipoamide -> Acetyl-CoA + Dihydrolipoamide  (cytosol_0)
   Genes: ACZ81_RS14650

7. Acetate:CoA ligase (ADP-forming), EC 6.2.1.13
   ADP + Phosphate + Acetyl-CoA -> ATP + CoA + Acetate  (cytosol_0)
   Genes: ACZ81_RS07070

8. Acetate:CoA ligase (AMP-forming), EC 6.2.1.1
   ATP + CoA + Acetate -> PPi + AMP + Acetyl-CoA + H+  (cytosol_0)
   Genes: ACZ81_RS16850 or ACZ81_RS07070

9. Acetaldehyde:NADP+ oxidoreductase, EC 1.2.1.3, 1.2.1.4, 1.2.1.5
   H2O + NADP + Acetaldehyde <-> NADPH + Acetate + 2 H+  (cytosol_0)
   Genes: ACZ81_RS15990

10. 2 phospho D glycerate hydro lyase phosphoenolpyruvate forming, EC 4.2.1.11
   2-Phospho-D-glycerate <-> H2O + Phosphoenolpyruvate  (cytosol_0)
   Genes: ACZ81_RS04575

11. D-Glyceraldehyde-3-phosphate:NAD+ oxidoreductase(phosphorylating), EC 1.2.1.12, 1.2.1.59
   NAD + Phosphate + Glyceraldehyde3-phosphate <-> NADH + H+ + 1,3-Bisphospho-D-glycerate  (cytosol_0)
   Genes: ACZ81_RS11690 or ACZ81_RS11725

12. ATP:3-phospho-D-glycerate 1-phosphotransferase, EC 2.7.2.3
   ATP + 3-Phosphoglycerate <-> ADP + 1,3-Bisphospho-D-glycerate  (cytosol_0)
   Genes: ACZ81_RS03945

13. 3 phospho D glycerate 1 2 phosphomutase, EC 5.4.2.1, 5.4.2.4
   H+ + 1,3-Bisphospho-D-glycerate <-> DPG  (cytosol_0)
   Genes: ACZ81_RS17260 or ACZ81_RS09755

14. D glyceraldehyde 3 phosphate aldose ketose isomerase, EC 5.3.1.1
   Glyceraldehyde3-phosphate <-> Glycerone-phosphate  (cytosol_0)
   Genes: ACZ81_RS09395

15. 2-Phospho-D-glycerate 2,3-phosphomutase, EC 5.4.2.1, 5.4.2.11, 5.4.2.12
   2-Phospho-D-glycerate <-> 3-Phosphoglycerate  (cytosol_0)
   Genes: ACZ81_RS01630

16. Ethanol:NAD+ oxidoreductase, EC 1.1.1.1, 1.1.1.71
   NAD + Ethanol <-> NADH + H+ + Acetaldehyde  (cytosol_0)
   Genes: ACZ81_RS15785 or ACZ81_RS15075 or ACZ81_RS08955 or ACZ81_RS11285 or ACZ81_RS01595 or ACZ81_RS07000 or ACZ81_RS02770

17. Acetaldehyde:NAD+ oxidoreductase, EC 1.2.1.3, 1.2.1.5
   H2O + NAD + Acetaldehyde -> NADH + Acetate + 2 H+  (cytosol_0)
   Genes: ACZ81_RS02375 or ACZ81_RS15990

18. Ethanol:NADP+ oxidoreductase, EC 1.1.1.2, 1.1.1.71
   NADP + Ethanol <-> NADPH + H+ + Acetaldehyde  (cytosol_0)
   Genes: ACZ81_RS07295

19. ethanol cytochrome c oxidoreductase, EC 1.1.2.8
   Pyrroloquinoline-quinone + Ethanol <-> Acetaldehyde + PQQH2  (cytosol_0)
   Genes: ACZ81_RS05725 or ACZ81_RS15895

20. D-Glucose-1-phosphate:D-glucose-1-phosphate 6-phosphotransferase, EC 2.7.1.41
   2 H+ + 2 Glucose-1-phosphate <-> D-Glucose + alpha-D-glucose-1,6-biphosphate  (cytosol_0)
   Genes: ACZ81_RS11895

21. D glucose 1 epimerase, EC 5.1.3.3
   D-Glucose <-> beta-D-Glucose  (cytosol_0)
   Genes: ACZ81_RS00965

22. ATP beta D glucose 6 phosphotransferase, EC 2.7.1.1, 2.7.1.2
   ATP + beta-D-Glucose <-> ADP + H+ + beta-D-Glucose 6-phosphate  (cytosol_0)
   Genes: ACZ81_RS11740 or ACZ81_RS06990

23. beta-D-Glucose 6-phosphate ketol-isomerase, EC 5.3.1.9
   beta-D-Glucose 6-phosphate <-> D-fructose-6-phosphate  (cytosol_0)
   Genes: ACZ81_RS15045

24. alpha-D-Glucose 6-phosphate ketol-isomerase, EC 5.1.3.15, 5.3.1.9
   D-glucose-6-phosphate <-> beta-D-Glucose 6-phosphate  (cytosol_0)
   Genes: ACZ81_RS15045 or ACZ81_RS11730

25. alpha-D-Glucose 1-phosphate 1,6-phosphomutase, EC 5.4.2.2, 5.4.2.5
   Glucose-1-phosphate <-> D-glucose-6-phosphate  (cytosol_0)
   Genes: ACZ81_RS09755 or ACZ81_RS07420 or ACZ81_RS17260

26. enzyme N6-(dihydrolipoyl)lysine:NAD+ oxidoreductase, EC 1.8.1.4
   NAD + Dihydrolipoamide-E <-> NADH + H+ + Enzyme N6-(lipoyl)lysine  (cytosol_0)
   Genes: ACZ81_RS14645

Genes: ACZ81_RS19265, ACZ81_RS10145, ACZ81_RS14655, ACZ81_RS07070, ACZ81_RS11765, ACZ81_RS11690, ACZ81_RS11725, ACZ81_RS02375, ACZ81_RS15990, ACZ81_RS15045, ACZ81_RS16055, ACZ81_RS17970, ACZ81_RS09395, ACZ81_RS14650, ACZ81_RS11740, ACZ81_RS06990, ACZ81_RS03945, ACZ81_RS01630, ACZ81_RS15785, ACZ81_RS15075, ACZ81_RS08955, ACZ81_RS11285, ACZ81_RS01595, ACZ81_RS07000, ACZ81_RS02770, ACZ81_RS11730, ACZ81_RS18265, ACZ81_RS02230, ACZ81_RS02225, ACZ81_RS04575, ACZ81_RS16850, ACZ81_RS11895, ACZ81_RS17260, ACZ81_RS09755, ACZ81_RS07420, ACZ81_RS00965, ACZ81_RS07295, ACZ81_RS05725, ACZ81_RS15895, ACZ81_RS14645

Subsystem: Glycolysis / Gluconeogenesis